Porphyrin and chlorophyll metabolism in Eshraghiella crossota CAG:259
Subsystem of 1263062.0 (lanl/friendlyNets), a genome-scale metabolic model of Eshraghiella crossota CAG:259. It holds 14 reactions and 1 gene.
The model file names no subsystems; reactions are grouped by the subsystem or pathway that their identifiers have in BiGG, VMH, KEGG or MetaCyc, so a group may be only a fragment of its pathway.

reaction | equation | compartment | EC | gene rule | PMID
rxn06937_c0: L-Glutamate:tRNA(Glu) ligase (AMP-forming) | tRNA-Glu + ATP + L-Glutamate -> L-Glutamyl-tRNA-Glu + PPi + AMP + H+ | cytosol | 6.1.1.17, 6.1.1.24 | CCY77602.1 or CCY77602.1 | -
rxn00029_c0: 5-aminolevulinate hydro-lyase (adding 5-aminolevulinate and cyclizing; porphobilinogen-forming) | 2 5-Aminolevulinate -> 2 H2O + H+ + Porphobilinogen | cytosol | 4.2.1.24 | - | -
rxn00060_c0: porphobilinogen:(4-[2-carboxyethyl]-3-[carboxymethyl]pyrrol-2-yl)methyltransferase (hydrolysing) | 4 Porphobilinogen + H2O -> Hydroxymethylbilane + 4 NH3 | cytosol | 2.5.1.61, 4.3.1.8 | - | -
rxn02264_c0: Hydroxymethylbilane hydro-lyase(cyclizing) | Hydroxymethylbilane -> UroporphyrinogenIII + H2O | cytosol | 4.2.1.75 | - | -
rxn02287_c0: S-Adenosyl-L-methionine:uroporphyrin-III C-methyltransferase | 2 S-Adenosyl-L-methionine + UroporphyrinogenIII -> 2 S-Adenosyl-homocysteine + H+ + Precorrin 2 | cytosol | 2.1.1.107 | - | -
rxn02774_c0: S-Adenosyl-L-methionine:uroporphyrin-III C-methyltransferase | Precorrin 2 + NAD -> Sirohydrochlorin + NADH + 2 H+ | cytosol | 1.3.1.76 | - | -
rxn02056_c0: S-Adenosyl-L-methionine:uroporphyrin-III C-methyltransferase | Sirohydrochlorin + Fe2+ -> 2 H+ + Siroheme | cytosol | 4.99.1.4 | - | -
rxn05029_c0: ATP:cobinamide Cobeta-adenosyltransferase | ATP + H+ + Cobinamide -> Triphosphate + Adenosyl cobinamide | cytosol | 2.5.1.17 | - | -
rxn03536_c0: Adenosyl cobinamide kinase | Adenosyl cobinamide + ATP -> Adenosyl cobinamide phosphate + ADP + H+ | cytosol | 2.7.1.156 | - | -
rxn03537_c0: Adenosyl cobinamide phosphate guanyltransferase | GTP + Adenosyl cobinamide phosphate -> Adenosylcobinamide-GDP + PPi + H+ | cytosol | 2.7.7.62 | - | -
rxn03538_c0: Adenosylcobalamin 5'-phosphate synthase | alpha-Ribazole + Adenosylcobinamide-GDP -> H+ + GMP + Calomide | cytosol | 2.7.8.26 | - | -
rxn02897_c0: Nicotinate-nucleotide:dimethylbenzimidazole phospho-D-ribosyltransferase | Nicotinate ribonucleotide + Dimethylbenzimidazole -> H+ + Niacin + alpha-Ribazole 5'-phosphate | cytosol | 2.4.2.21 | - | -
rxn03150_c0: alpha-ribazole 5-phosphate phosphatase | alpha-Ribazole 5'-phosphate + H2O -> alpha-Ribazole + Phosphate | cytosol | 3.1.3.73 | - | -
rxn15940_c0: 7(1)-hydroxychlorophyll-a:NADP+ oxidoreductase | 7(1)-Hydroxychlorophyll a + NADP -> Chlorophyll b + NADPH + H+ | cytosol | 1.1.1.294 | - | -